SRR9220419.asm1 (Gibbons-Lab/2021_microbiome_course_data): Glyoxylate and dicarboxylate metabolism
Organism: an organism or community that the file does not name
5 reactions and 5 genes.
The model file names no subsystems; reactions are grouped by the subsystem or pathway that their identifiers have in BiGG, VMH, KEGG or MetaCyc, so a group may be only a fragment of its pathway.

reaction | equation | compartment | EC | gene rule | PMID
DDPGA: 2-dehydro-3-deoxy-phosphogluconate aldolase | 4 Hydroxy 2 oxoglutarate <=> Glyoxylate + Pyruvate | cytosol | 4.1.3.16, 4.1.3.42 | k141_41_41 | -
GLXO1: Glyoxylate oxidase | Glyoxylate + H2O + Nicotinamide adenine dinucleotide => 2 H+ + Nicotinamide adenine dinucleotide - reduced + Oxalate | cytosol | - | k141_17_5 or k141_32_25 | -
SPT_syn: Serine-glyoxilate aminotransferase | Glyoxylate + L-Serine <=> Glycine + Hydroxypyruvate | cytosol | 2.6.1.45 | - | -
GLYCTO1: Glycolate oxidase | Glycolate + O2 => Glyoxylate + Hydrogen peroxide | cytosol | 1.1.3.15 | k141_45_30 | -
TRSARyr: Tartronate semialdehyde reductase (NADP) | 2-Hydroxy-3-oxopropanoate + H+ + Nicotinamide adenine dinucleotide phosphate - reduced => (R)-Glycerate + Nicotinamide adenine dinucleotide phosphate | cytosol | - | k141_35_11 | -

Genes: k141_41_41, k141_17_5, k141_32_25, k141_45_30, k141_35_11